Pathway: Pyrimidine metabolism - Chlamydia trachomatis F/SotonF3
KEGG pathway ctrf00240
Organism: Chlamydia trachomatis F/SotonF3 (Prokaryotes > Bacteria > Chlamydiota > Chlamydia)
Derived from the reference map by orthology, which does not show that the pathway is active here.
Only part of this genome's gene assignments is listed here.
Class: Metabolism > Nucleotide metabolism

[Pyrimidine ribonucleotide biosynthesis, UMP => UDP/UTP,CDP/CTP (module M00052, complete in this genome)]
1) UMP <=> UDP. ATP + UMP <=> ADP + UDP (R00158, EC 2.7.4.22). Catalysed by uridylate kinase: SOTONF3_00720.
2) UDP <=> UTP. ATP + UDP <=> ADP + UTP (R00156, EC 2.7.4.6). Catalysed by nucleoside-diphosphate kinase: SOTONF3_00530.
3) UTP => CTP. ATP + UTP + Ammonia <=> ADP + Orthophosphate + CTP (R00571, EC 6.3.4.2). Catalysed by CTP synthase: SOTONF3_00188. Alternatively: ATP + UTP + L-Glutamine + H2O <=> ADP + Orthophosphate + CTP + L-Glutamate (R00573, EC 6.3.4.2). Catalysed by CTP synthase: SOTONF3_00188.
4) CTP <=> CDP. ATP + CDP <=> ADP + CTP (R00570, EC 2.7.4.6). Catalysed by nucleoside-diphosphate kinase: SOTONF3_00530.

[Deoxyribonucleotide biosynthesis, ADP/GDP/CDP/UDP => dATP/dGTP/dCTP/dUTP (module M00053, complete in this genome)]
1) ADP => dADP. dADP + Thioredoxin disulfide + H2O <=> Thioredoxin + ADP (R02017, EC 1.17.4.1). Catalysed by ribonucleoside-diphosphate reductase alpha chain: SOTONF3_00884; ribonucleoside-diphosphate reductase beta chain: SOTONF3_00885.
2) dADP => dATP. ATP + dADP <=> ADP + dATP (R01137, EC 2.7.4.6). Catalysed by nucleoside-diphosphate kinase: SOTONF3_00530.
3) New starting compound: GDP => dGDP. dGDP + Thioredoxin disulfide + H2O <=> GDP + Thioredoxin (R02019, EC 1.17.4.1). Catalysed by ribonucleoside-diphosphate reductase alpha chain: SOTONF3_00884; ribonucleoside-diphosphate reductase beta chain: SOTONF3_00885.
4) dGDP => dGTP. ATP + dGDP <=> ADP + dGTP (R01857, EC 2.7.4.6). Catalysed by nucleoside-diphosphate kinase: SOTONF3_00530.
5) New starting compound: CDP => dCDP. dCDP + Thioredoxin disulfide + H2O <=> Thioredoxin + CDP (R02024, EC 1.17.4.1). Catalysed by ribonucleoside-diphosphate reductase alpha chain: SOTONF3_00884; ribonucleoside-diphosphate reductase beta chain: SOTONF3_00885.
6) dCDP <=> dCTP. ATP + dCDP <=> ADP + dCTP (R02326, EC 2.7.4.6). Catalysed by nucleoside-diphosphate kinase: SOTONF3_00530.
7) New starting compound: UDP => dUDP. dUDP + Thioredoxin disulfide + H2O <=> Thioredoxin + UDP (R02018, EC 1.17.4.1). Catalysed by ribonucleoside-diphosphate reductase alpha chain: SOTONF3_00884; ribonucleoside-diphosphate reductase beta chain: SOTONF3_00885.
8) dUDP <=> dUTP. ATP + dUDP <=> ADP + dUTP (R02331, EC 2.7.4.6). Catalysed by nucleoside-diphosphate kinase: SOTONF3_00530.

[Pyrimidine deoxyribonucleotide biosynthesis, UDP => dTTP (module M00938, partly present)]
1) UDP => dUDP. Reaction R02018 (SOTONF3_00884, SOTONF3_00885), as in step 7 of module M00053.
2) dUDP <=> dUTP. Reaction R02331 (SOTONF3_00530), as in step 8 of module M00053.
3) dUTP => dUMP. dUTP + H2O <=> dUMP + Diphosphate (R02100, EC 3.6.1.23). Catalysed by dUTP diphosphatase: SOTONF3_00301.
4) dUMP => dTMP. Reaction R02101 or R06613.
5) dTMP => dTDP. ATP + dTMP <=> ADP + dTDP (R02094, EC 2.7.4.9). Catalysed by dTMP kinase: SOTONF3_00193.
6) dTDP <=> dTTP. ATP + dTDP <=> ADP + dTTP (R02093, EC 2.7.4.6). Catalysed by nucleoside-diphosphate kinase: SOTONF3_00530.

[Further reactions]
UMP => Uridine. UMP + H2O <=> Uridine + Orthophosphate (R00963, EC 3.1.3.5). Catalysed by 5'/3'-nucleotidase: SOTONF3_00225.
dUMP => dUDP. ATP + dUMP <=> ADP + dUDP (R02098, EC 2.7.4.9). Catalysed by dTMP kinase: SOTONF3_00193.
dUMP => Deoxyuridine. dUMP + H2O <=> Deoxyuridine + Orthophosphate (R02102, EC 3.1.3.5). Catalysed by 5'/3'-nucleotidase: SOTONF3_00225.
dTMP => Thymidine. dTMP + H2O <=> Thymidine + Orthophosphate (R01569, EC 3.1.3.5). Catalysed by 5'/3'-nucleotidase: SOTONF3_00225.
CMP => Cytidine. CMP + H2O <=> Cytidine + Orthophosphate (R00511, EC 3.1.3.5). Catalysed by 5'/3'-nucleotidase: SOTONF3_00225.
CMP <=> CDP. ATP + CMP <=> ADP + CDP (R00512, EC 2.7.4.25). Catalysed by CMP/dCMP kinase: SOTONF3_00477.
dCMP => Deoxycytidine. dCMP + H2O <=> Deoxycytidine + Orthophosphate (R01664, EC 3.1.3.5). Catalysed by 5'/3'-nucleotidase: SOTONF3_00225.
dCMP <=> dCDP. ATP + dCMP <=> ADP + dCDP (R01665, EC 2.7.4.25). Catalysed by CMP/dCMP kinase: SOTONF3_00477.
2'-Deoxy-5-hydroxymethylcytidine-5'-diphosphate => 2'-Deoxy-5-hydroxymethylcytidine-5'-triphosphate. 2'-Deoxy-5-hydroxymethylcytidine-5'-diphosphate + ATP <=> 2'-Deoxy-5-hydroxymethylcytidine-5'-triphosphate + ADP (R00139, EC 2.7.4.6). Catalysed by nucleoside-diphosphate kinase: SOTONF3_00530.
dCTP => dUTP. dCTP + H2O <=> dUTP + Ammonia (R02325, EC 3.5.4.13). Catalysed by dCTP deaminase: SOTONF3_00042.
3'-UMP => Uridine. 3'-UMP + H2O <=> Uridine + Orthophosphate (R01877, EC 3.1.3.6). Catalysed by 5'/3'-nucleotidase: SOTONF3_00225.
3'-CMP => Cytidine. 3'-CMP + H2O <=> Cytidine + Orthophosphate (R02370, EC 3.1.3.6). Catalysed by 5'/3'-nucleotidase: SOTONF3_00225.

[Modules complete in this genome]
Pyrimidine ribonucleotide biosynthesis, UMP => UDP/UTP,CDP/CTP (M00052)
Deoxyribonucleotide biosynthesis, ADP/GDP/CDP/UDP => dATP/dGTP/dCTP/dUTP (M00053)
